One subsystem of AGORA2 Helicobacter pylori Shi169, a genome-scale metabolic model of Helicobacter pylori Shi169, version 2.01: 15 reactions and 16 genes.
Reactions are grouped by the subsystem they have in other AGORA2 strains.

- 3,4-Dihydroxypyridine + O-Acetyl-L-serine <-> 3-(3,4-Dihydroxypyridin-1-yl)-L-alanine + Acetate + 2 proton in the cytoplasm. O3-Acetyl-L-serine acetate-lyase (adding 3,4-dihydroxypyridin-1-yl), encoded by HPSH169_RS04215 or WP_000345617.1.
- O-Acetyl-L-serine + Pyrazole <-> Acetate + beta-Pyrazol-1-ylalanine + proton in the cytoplasm. O3-acetyl-L-serine:pyrazole 1-(2-amino-2-carboxyethyl)transferase, encoded by WP_000858167.1.
- L-aspartate + ATP -> 4-Phospho-L-aspartate + ADP in the cytoplasm. aspartate kinase, irreversible, encoded by 1163741.3.1229.peg.
- L-Aspartate 4-semialdehyde + Nicotinamide adenine dinucleotide phosphate + hydrogenphosphate <-> 4-Phospho-L-aspartate + proton + Nicotinamide adenine dinucleotide phosphate - reduced in the cytoplasm. aspartate-semialdehyde dehydrogenase (EC 1.2.1.11), encoded by 1163741.3.1190_2.peg.
- Choline + Nicotinamide adenine dinucleotide -> betaine aldehyde + proton + Nicotinamide adenine dinucleotide - reduced in the cytoplasm. choline dehydrogenase (EC 1.1.1.-, 1.1.1.1), encoded by HPSH169_RS05345.
- L-homoserine + Nicotinamide adenine dinucleotide <-> L-Aspartate 4-semialdehyde + proton + Nicotinamide adenine dinucleotide - reduced in the cytoplasm. homoserine dehydrogenase (NADH) (EC 1.1.1.3), encoded by 1163741.3.845.peg.
- L-homoserine + Nicotinamide adenine dinucleotide phosphate <-> L-Aspartate 4-semialdehyde + proton + Nicotinamide adenine dinucleotide phosphate - reduced in the cytoplasm. homoserine dehydrogenase (NADPH) (EC 1.1.1.3), encoded by 1163741.3.845.peg.
- ATP + L-homoserine -> ADP + proton + O-phosphonato-L-homoserine(2-) in the cytoplasm. homoserine kinase (EC 2.7.1.39), encoded by 1163741.3.435_6.peg.
- Water + O-phosphonato-L-homoserine(2-) -> hydrogenphosphate + L-threonine in the cytoplasm. Threonine Synthase (EC 4.2.3.1), encoded by 1163741.3.96.peg.
- Water + proton + O-Carbamoyl-L-serine <-> Carbon dioxide + 2 Ammonium + Pyruvate in the cytoplasm. O-carbamoyl-L-serine ammonia-lyase (decarboxylating; pyruvate-forming), encoded by WP_000146053.1.
- 3-Phospho-D-glycerate + Nicotinamide adenine dinucleotide <-> 3-phosphonatooxypyruvate(3-) + proton + Nicotinamide adenine dinucleotide - reduced in the cytoplasm. 3-Phospho-D-glycerateNAD+ 2-oxidoreductase (EC 1.1.1.95), encoded by 1163741.3.1050.peg or 1163741.3.94.peg.
- 3-phosphonatooxypyruvate(3-) + L-glutamate -> 2-Oxoglutarate + O-Phospho-L-serine in the cytoplasm. Phosphoserine Transaminase (EC 2.6.1.52), encoded by 1163741.3.756_2.peg.
- Water + O-Phospho-L-serine -> hydrogenphosphate + L-serine in the cytoplasm. Phosphoserine Phosphatase (L-Serine) (EC 3.1.3.3), encoded by 1163741.3.668_4.peg.
- Hydrogen sulfide + L-serine -> L-cysteine + Water in the cytoplasm. L-Serine hydro-lyase (adding homocysteine), encoded by HPSH169_RS00520.
- L-serine + 5,6,7,8-Tetrahydrofolate <-> Glycine + Water + 5,10-Methylenetetrahydrofolate in the cytoplasm. Glycine Hydroxymethyltransferase, Reversible (EC 2.1.2.1), encoded by 1163741.3.184.peg.

Genes: HPSH169_RS04215, WP_000345617.1, WP_000858167.1, 1163741.3.1190_2.peg, 1163741.3.1229.peg, HPSH169_RS05345, HPSH169_RS00520, 1163741.3.184.peg, 1163741.3.845.peg, 1163741.3.435_6.peg, WP_000146053.1, 1163741.3.1050.peg, 1163741.3.94.peg, 1163741.3.756_2.peg, 1163741.3.668_4.peg, 1163741.3.96.peg

Subsystem: Glycine, serine, alanine, and threonine metabolism